# Cardiolipin Biosynthesis CL(i-14:0/i-15:0/i-19:0/23:0) (PW599359)

Organism: Bos taurus
Category: Metabolic
Propagated by homology from PW450464

## Description
Cardiolipin (CL) is an important component of the inner mitochondrial membrane where it constitutes about 20% of the total lipid composition. It is essential for the optimal function of numerous enzymes that are involved in mitochondrial energy metabolism (Wikipedia). Cardiolipin biosynthesis occurs mainly in the mitochondria, but there also exists an alternative synthesis route for CDP-diacylglycerol that takes place in the endoplasmic reticulum. This second route may supplement this pathway. All membrane-localized enzymes are coloured dark green in the image. First, dihydroxyacetone phosphate (or glycerone phosphate) from glycolysis is used by the cytosolic enzyme glycerol-3-phosphate dehydrogenase [NAD(+)] to synthesize sn-glycerol 3-phosphate. Second, the mitochondrial outer membrane enzyme glycerol-3-phosphate acyltransferase esterifies an acyl-group to the sn-1 position of sn-glycerol 3-phosphate to form 1-acyl-sn-glycerol 3-phosphate (lysophosphatidic acid or LPA). Third, the enzyme 1-acyl-sn-glycerol-3-phosphate acyltransferase converts LPA into phosphatidic acid (PA or 1,2-diacyl-sn-glycerol 3-phosphate) by esterifying an acyl-group to the sn-2 position of the glycerol backbone. PA is then transferred to the inner mitochondrial membrane to continue cardiolipin synthesis. Fourth, magnesium-dependent phosphatidate cytidylyltransferase catalyzes the conversion of PA into CDP-diacylglycerol. Fifth, CDP-diacylglycerol--glycerol-3-phosphate 3-phosphatidyltransferase synthesizes phosphatidylglycerophosphate (PGP). Sixth, phosphatidylglycerophosphatase and protein-tyrosine phosphatase dephosphorylates PGP to form phosphatidylglycerol (PG). Last, cardiolipin synthase catalyzes the synthesis of cardiolipin by transferring a phosphatidyl group from a second CDP-diacylglycerol to PG. It requires a divalent metal cation cofactor.

## Reactions among these elements
1. Dihydroxyacetone phosphate + NADH => Glycerol 3-phosphate + NAD; catalysed by Glycerol-3-phosphate dehydrogenase [NAD(+)], cytoplasmic (GPD1)
2. Isotetradecanoyl-CoA + Glycerol 3-phosphate => Coenzyme A + LysoPA(i-14:0/0:0); catalysed by Glycerol-3-phosphate acyltransferase
3. LysoPA(i-14:0/0:0) + Isopentadecanoyl-CoA => PA(i-14:0/i-15:0) + Coenzyme A; catalysed by 1-Acyl-sn-glycerol-3-phosphate acyltransferase epsilon
4. Cytidine triphosphate + PA(i-14:0/i-15:0) => Pyrophosphate + CDP-DG(i-14:0/i-15:0); catalysed by Phosphatidate cytidylyltransferase 2
5. CDP-DG(i-14:0/i-15:0) + Glycerol 3-phosphate => PGP(i-14:0/i-15:0) + Cytidine monophosphate; catalysed by CDP-diacylglycerol--glycerol-3-phosphate 3-phosphatidyltransferase, mitochondrial

## Proteins
Glycerol-3-phosphate dehydrogenase [NAD(+)], cytoplasmic (GPD1, Q5EA88); Glycerol-3-phosphate dehydrogenase [NAD(+)], cytoplasmic (GPD1, Q2HJE6); Phosphatidate cytidylyltransferase 2 (CDS2, A0JNC1); CDP-diacylglycerol--glycerol-3-phosphate 3-phosphatidyltransferase, mitochondrial (PGS1, Q2KJ28); Glycerol-3-phosphate acyltransferase; 1-Acyl-sn-glycerol-3-phosphate acyltransferase epsilon; Phosphatidylglycerophosphatase and protein-tyrosine phosphatase 1; Cardiolipin synthase

## Genes in the diagram
GPAM, AGPAT4, PTPMT1, CRLS1

## Metabolites
CDP-DG(i-14:0/i-15:0); Coenzyme A; Cytidine monophosphate; Cytidine triphosphate; Dihydroxyacetone phosphate; Glycerol 3-phosphate; Hydrogen Ion; Isopentadecanoyl-CoA; Isotetradecanoyl-CoA; LysoPA(i-14:0/0:0); NAD; NADH; PA(i-14:0/i-15:0); PG(16:0/16:0); PGP(i-14:0/i-15:0); Phosphate; Pyrophosphate; Water